Glycerophospholipid metabolism in Saccharomyces cerevisiae S288C
Subsystem of Model Exported from COBRA Toolbox (hongzhonglu/yeast_GEM_multi_omics_analysis), a genome-scale metabolic model of Saccharomyces cerevisiae S288C. It holds 145 reactions and 21 genes.

- FAD + glycerol 3-phosphate + H+ → dihydroxyacetone phosphate + FADH2 in the cytoplasm. glycerol-3-phosphate dehydrogenase (fad), encoded by GUT2. model.S(606,384) curated (PR #222)
- dihydroxyacetone phosphate + H+ + NADH → glycerol 3-phosphate + NAD in the cytoplasm. glycerol-3-phosphate dehydrogenase (NAD), encoded by GPD1 or GPD2.
- CTP + H+ + O-phosphoethanolamine → CDP-ethanolamine + diphosphate in the cytoplasm. phosphoethanolamine cytidyltransferase, encoded by ECT1.
- H+ + NADPH + acylglycerone phosphate (16:0) → NADP(+) + 1-acyl-sn-glycerol 3-phosphate (16:0) in the cytoplasm. acyl dhap reductase (16:0), ER membrane, encoded by AYR1.
- H+ + NADPH + acylglycerone phosphate (16:1) → NADP(+) + 1-acyl-sn-glycerol 3-phosphate (16:1) in the cytoplasm. acyl dhap reductase (16:1), ER membrane, encoded by AYR1.
- H+ + NADPH + acylglycerone phosphate (18:0) → NADP(+) + 1-acyl-sn-glycerol 3-phosphate (18:0) in the cytoplasm. acyl dhap reductase (18:0), ER membrane, encoded by AYR1.
- H+ + NADPH + acylglycerone phosphate (18:1) → NADP(+) + 1-acyl-sn-glycerol 3-phosphate (18:1) in the cytoplasm. acyl dhap reductase (18:1), ER membrane, encoded by AYR1.
- H+ + acylglycerone phosphate (16:0) + NADPH → 1-acyl-sn-glycerol 3-phosphate (16:0) + NADP(+) in the cytoplasm. acyl dhap reductase (16:0), lipid particle, encoded by AYR1.
- H+ + acylglycerone phosphate (16:1) + NADPH → 1-acyl-sn-glycerol 3-phosphate (16:1) + NADP(+) in the cytoplasm. acyl dhap reductase (16:1), lipid particle, encoded by AYR1.
- H+ + acylglycerone phosphate (18:0) + NADPH → 1-acyl-sn-glycerol 3-phosphate (18:0) + NADP(+) in the cytoplasm. acyl dhap reductase (18:0), lipid particle, encoded by AYR1.
- H+ + acylglycerone phosphate (18:1) + NADPH → 1-acyl-sn-glycerol 3-phosphate (18:1) + NADP(+) in the cytoplasm. acyl dhap reductase (18:1), lipid particle, encoded by AYR1.
- phosphatidate (1-16:0, 2-16:1) + CTP + H+ ⇌ diphosphate + CDP-diacylglycerol (1-16:0, 2-16:1) in the cytoplasm. CDP-diacylglycerol synthase (1-16:0, 2-16:1), mitochondrial membrane, encoded by CDS1.
- CTP + H+ + phosphatidate (1-16:1, 2-16:1) ⇌ diphosphate + CDP-diacylglycerol (1-16:1, 2-16:1) in the cytoplasm. CDP-diacylglycerol synthase (1-16:1, 2-16:1), mitochondrial membrane, encoded by CDS1.
- CTP + H+ + phosphatidate (1-18:0, 2-16:1) ⇌ diphosphate + CDP-diacylglycerol (1-18:0, 2-16:1) in the cytoplasm. CDP-diacylglycerol synthase (1-18:0, 2-16:1), mitochondrial membrane, encoded by CDS1.
- CDP-diacylglycerol (1-18:0, 2-16:1) + glycerol 3-phosphate → CMP + 3-(3-sn-phosphatidyl)-sn-glycerol 1-phosphate (1-18:0, 2-16:1) in the cytoplasm. phosphatidylglycerolphosphate synthase (1-18:0, 2-16:1), mitochondrial membrane, encoded by PGS1. model.S(1588,1230) curated (PR #222)
- 3-(3-sn-phosphatidyl)-sn-glycerol 1-phosphate (1-18:0, 2-16:1) + H2O → 2 H+ + phosphate + phosphatidylglycerol (1-18:0, 2-16:1) in the cytoplasm. PGP phosphatase (1-18:0, 2-16:1), mitochondrial membrane, encoded by GEP4. model.S(1588,1236) curated (PR #222)
- CDP-diacylglycerol (1-18:0, 2-16:1) + phosphatidylglycerol (1-18:0, 2-16:1) → 2 H+ + CMP + cardiolipin (1-18:0, 2-16:1, 3-18:0, 4-16:1) in the cytoplasm. CL synthase (1-18:0, 2-16:1, 3-18:0, 4-16:1), mitochondrial membrane, encoded by CRD1. model.S(1588,1254) curated (PR #222)
- H2O + cardiolipin (1-18:0, 2-16:1, 3-18:0, 4-16:1) → H+ + monolysocardiolipin (2-16:1, 3-18:0, 4-16:1) + stearate in the cytoplasm. CL (1-18:0, 2-16:1, 3-18:0, 4-16:1) phospholipase (1-position), mitochondrial membrane, encoded by CLD1.
- H2O + phosphatidylglycerol (1-18:0, 2-16:1) → 2 H+ + glycerol 3-phosphate + diglyceride (1-18:0, 2-16:1) in the cytoplasm. PG phospholipase C (1-18:0, 2-16:1), mitochondrial membrane, encoded by PGC1. model.S(1588,1774) curated (PR #222)
- CTP + H+ + phosphatidate (1-18:1, 2-16:1) ⇌ diphosphate + CDP-diacylglycerol (1-18:1, 2-16:1) in the cytoplasm. CDP-diacylglycerol synthase (1-18:1, 2-16:1), mitochondrial membrane, encoded by CDS1.
- CTP + H+ + phosphatidate (1-16:0, 2-18:1) ⇌ diphosphate + CDP-diacylglycerol (1-16:0, 2-18:1) in the cytoplasm. CDP-diacylglycerol synthase (1-16:0, 2-18:1), mitochondrial membrane, encoded by CDS1.
- CTP + H+ + phosphatidate (1-16:1, 2-18:1) ⇌ diphosphate + CDP-diacylglycerol (1-16:1, 2-18:1) in the cytoplasm. CDP-diacylglycerol synthase (1-16:1, 2-18:1), mitochondrial membrane, encoded by CDS1.
- CDP-diacylglycerol (1-16:1, 2-18:1) + phosphatidylglycerol (1-16:0, 2-18:1) → 2 H+ + CMP + cardiolipin (1-16:1, 2-18:1, 3-16:0, 4-18:1) in the cytoplasm. CL synthase (1-16:1, 2-18:1, 3-16:0, 4-18:1), mitochondrial membrane, encoded by CRD1. model.S(1588,1274) curated (PR #222)
- monolysocardiolipin (2-18:1, 3-16:0, 4-18:1) + phosphatidylcholine (1-16:0, 2-16:1) ⇌ cardiolipin (1-16:1, 2-18:1, 3-16:0, 4-18:1) + 1-acylglycerophosphocholine (16:0) in the cytoplasm. MLCL (2-18:1, 3-16:0, 4-18:1):PC (1-16:0, 2-16:1) acyltransferase, mitochondrial membrane, encoded by TAZ1.
- 1-acylglycerophosphocholine (16:0) + palmitoleoyl-CoA(4-) → phosphatidylcholine (1-16:0, 2-16:1) + CoA in the cytoplasm. lysoPC acyltransferase (1-16:0, 2-16:1), mitochondrial membrane, no gene assigned.
- 1-acylglycerophosphocholine (16:0) + oleoyl-CoA → phosphatidylcholine (1-16:0, 2-18:1) + CoA in the cytoplasm. lysoPC acyltransferase (1-16:0, 2-18:1), mitochondrial membrane, no gene assigned.
- phosphatidyl-L-serine (1-16:0, 2-16:1) → CO2 + phosphatidylethanolamine (1-16:0, 2-16:1) in the cytoplasm. PS decarboxylase (1-16:0, 2-16:1), Golgi membrane, encoded by PSD2. model.S(1640,1164) curated (PR #222)
- phosphatidyl-L-serine (1-16:1, 2-16:1) → CO2 + phosphatidylethanolamine (1-16:1, 2-16:1) in the cytoplasm. PS decarboxylase (1-16:1, 2-16:1), Golgi membrane, encoded by PSD2. model.S(1640,1165) curated (PR #222)
- phosphatidyl-L-serine (1-18:0, 2-16:1) → CO2 + phosphatidylethanolamine (1-18:0, 2-16:1) in the cytoplasm. PS decarboxylase (1-18:0, 2-16:1), Golgi membrane, encoded by PSD2. model.S(1640,1166) curated (PR #222)
- phosphatidyl-L-serine (1-18:1, 2-16:1) → CO2 + phosphatidylethanolamine (1-18:1, 2-16:1) in the cytoplasm. PS decarboxylase (1-18:1, 2-16:1), Golgi membrane, encoded by PSD2. model.S(1640,1167) curated (PR #222)
- phosphatidyl-L-serine (1-16:0, 2-18:1) → CO2 + phosphatidylethanolamine (1-16:0, 2-18:1) in the cytoplasm. PS decarboxylase (1-16:0, 2-18:1), Golgi membrane, encoded by PSD2. model.S(1640,1168) curated (PR #222)
- phosphatidyl-L-serine (1-16:1, 2-18:1) → CO2 + phosphatidylethanolamine (1-16:1, 2-18:1) in the cytoplasm. PS decarboxylase (1-16:1, 2-18:1), Golgi membrane, encoded by PSD2. model.S(1640,1169) curated (PR #222)
- phosphatidyl-L-serine (1-18:0, 2-18:1) → CO2 + phosphatidylethanolamine (1-18:0, 2-18:1) in the cytoplasm. PS decarboxylase (1-18:0, 2-18:1), Golgi membrane, encoded by PSD2. model.S(1640,1170) curated (PR #222)
- phosphatidyl-L-serine (1-18:1, 2-18:1) → CO2 + phosphatidylethanolamine (1-18:1, 2-18:1) in the cytoplasm. PS decarboxylase (1-18:1, 2-18:1), Golgi membrane, encoded by PSD2. model.S(1640,1171) curated (PR #222)
- phosphatidyl-L-serine (1-16:0, 2-16:1) → CO2 + phosphatidylethanolamine (1-16:0, 2-16:1) in the cytoplasm. PS decarboxylase (1-16:0, 2-16:1), vacuolar membrane, encoded by PSD2. model.S(1658,1172) curated (PR #222)
- phosphatidyl-L-serine (1-16:1, 2-16:1) → CO2 + phosphatidylethanolamine (1-16:1, 2-16:1) in the cytoplasm. PS decarboxylase (1-16:1, 2-16:1), vacuolar membrane, encoded by PSD2. model.S(1658,1173) curated (PR #222)
- phosphatidyl-L-serine (1-18:0, 2-16:1) → CO2 + phosphatidylethanolamine (1-18:0, 2-16:1) in the cytoplasm. PS decarboxylase (1-18:0, 2-16:1), vacuolar membrane, encoded by PSD2. model.S(1658,1174) curated (PR #222)
- phosphatidyl-L-serine (1-18:1, 2-16:1) → CO2 + phosphatidylethanolamine (1-18:1, 2-16:1) in the cytoplasm. PS decarboxylase (1-18:1, 2-16:1), vacuolar membrane, encoded by PSD2. model.S(1658,1175) curated (PR #222)
- phosphatidyl-L-serine (1-16:0, 2-18:1) → CO2 + phosphatidylethanolamine (1-16:0, 2-18:1) in the cytoplasm. PS decarboxylase (1-16:0, 2-18:1), vacuolar membrane, encoded by PSD2. model.S(1658,1176) curated (PR #222)
- phosphatidyl-L-serine (1-16:1, 2-18:1) → CO2 + phosphatidylethanolamine (1-16:1, 2-18:1) in the cytoplasm. PS decarboxylase (1-16:1, 2-18:1), vacuolar membrane, encoded by PSD2. model.S(1658,1177) curated (PR #222)
- phosphatidyl-L-serine (1-18:0, 2-18:1) → CO2 + phosphatidylethanolamine (1-18:0, 2-18:1) in the cytoplasm. PS decarboxylase (1-18:0, 2-18:1), vacuolar membrane, encoded by PSD2. model.S(1658,1178) curated (PR #222)
- phosphatidyl-L-serine (1-18:1, 2-18:1) → CO2 + phosphatidylethanolamine (1-18:1, 2-18:1) in the cytoplasm. PS decarboxylase (1-18:1, 2-18:1), vacuolar membrane, encoded by PSD2. model.S(1658,1179) curated (PR #222)
- phosphatidylethanolamine (1-16:0, 2-16:1) + S-adenosyl-L-methionine → H+ + S-adenosyl-L-homocysteine + phosphatidyl-N-methylethanolamine (1-16:0, 2-16:1) in the cytoplasm. PE methyltransferase (1-16:0, 2-16:1), ER membrane, encoded by CHO2 or OPI3.
- S-adenosyl-L-methionine + phosphatidyl-N-methylethanolamine (1-16:0, 2-16:1) → H+ + S-adenosyl-L-homocysteine + phosphatidyl-N,N-dimethylethanolamine (1-16:0, 2-16:1) in the cytoplasm. phosphatidyl-N-methylethanolamine methyltransferase (1-16:0, 2-16:1), ER membrane, encoded by OPI3.
- S-adenosyl-L-methionine + phosphatidyl-N,N-dimethylethanolamine (1-16:0, 2-16:1) → H+ + S-adenosyl-L-homocysteine + phosphatidylcholine (1-16:0, 2-16:1) in the cytoplasm. phosphatidyl-N,N-dimethylethanolamine methyltransferase (1-16:0, 2-16:1), ER membrane, encoded by OPI3.
- S-adenosyl-L-methionine + phosphatidylethanolamine (1-16:1, 2-16:1) → H+ + S-adenosyl-L-homocysteine + phosphatidyl-N-methylethanolamine (1-16:1, 2-16:1) in the cytoplasm. PE methyltransferase (1-16:1, 2-16:1), ER membrane, encoded by CHO2 or OPI3.
- S-adenosyl-L-methionine + phosphatidyl-N-methylethanolamine (1-16:1, 2-16:1) → H+ + S-adenosyl-L-homocysteine + phosphatidyl-N,N-dimethylethanolamine (1-16:1, 2-16:1) in the cytoplasm. phosphatidyl-N-methylethanolamine methyltransferase (1-16:1, 2-16:1), ER membrane, encoded by OPI3.
- S-adenosyl-L-methionine + phosphatidyl-N,N-dimethylethanolamine (1-16:1, 2-16:1) → H+ + S-adenosyl-L-homocysteine + phosphatidylcholine (1-16:1, 2-16:1) in the cytoplasm. phosphatidyl-N,N-dimethylethanolamine methyltransferase (1-16:1, 2-16:1), ER membrane, encoded by OPI3.
- S-adenosyl-L-methionine + phosphatidylethanolamine (1-18:0, 2-16:1) → H+ + S-adenosyl-L-homocysteine + phosphatidyl-N-methylethanolamine (1-18:0, 2-16:1) in the cytoplasm. PE methyltransferase (1-18:0, 2-16:1), ER membrane, encoded by CHO2 or OPI3.
- S-adenosyl-L-methionine + phosphatidyl-N-methylethanolamine (1-18:0, 2-16:1) → H+ + S-adenosyl-L-homocysteine + phosphatidyl-N,N-dimethylethanolamine (1-18:0, 2-16:1) in the cytoplasm. phosphatidyl-N-methylethanolamine methyltransferase (1-18:0, 2-16:1), ER membrane, encoded by OPI3.
- S-adenosyl-L-methionine + phosphatidyl-N,N-dimethylethanolamine (1-18:0, 2-16:1) → H+ + S-adenosyl-L-homocysteine + phosphatidylcholine (1-18:0, 2-16:1) in the cytoplasm. phosphatidyl-N,N-dimethylethanolamine methyltransferase (1-18:0, 2-16:1), ER membrane, encoded by OPI3.
- S-adenosyl-L-methionine + phosphatidylethanolamine (1-18:1, 2-16:1) → H+ + S-adenosyl-L-homocysteine + phosphatidyl-N-methylethanolamine (1-18:1, 2-16:1) in the cytoplasm. PE methyltransferase (1-18:1, 2-16:1), ER membrane, encoded by CHO2 or OPI3.
- S-adenosyl-L-methionine + phosphatidylethanolamine (1-16:0, 2-18:1) → H+ + S-adenosyl-L-homocysteine + phosphatidyl-N-methylethanolamine (1-16:0, 2-18:1) in the cytoplasm. PE methyltransferase (1-16:0, 2-18:1), ER membrane, encoded by CHO2 or OPI3.
- S-adenosyl-L-methionine + phosphatidyl-N-methylethanolamine (1-16:0, 2-18:1) → H+ + S-adenosyl-L-homocysteine + phosphatidyl-N,N-dimethylethanolamine (1-16:0, 2-18:1) in the cytoplasm. phosphatidyl-N-methylethanolamine methyltransferase (1-16:0, 2-18:1), ER membrane, encoded by OPI3.
- S-adenosyl-L-methionine + phosphatidyl-N,N-dimethylethanolamine (1-16:0, 2-18:1) → H+ + S-adenosyl-L-homocysteine + phosphatidylcholine (1-16:0, 2-18:1) in the cytoplasm. phosphatidyl-N,N-dimethylethanolamine methyltransferase (1-16:0, 2-18:1), ER membrane, encoded by OPI3.
- S-adenosyl-L-methionine + phosphatidylethanolamine (1-16:1, 2-18:1) → H+ + S-adenosyl-L-homocysteine + phosphatidyl-N-methylethanolamine (1-16:1, 2-18:1) in the cytoplasm. PE methyltransferase (1-16:1, 2-18:1), ER membrane, encoded by CHO2 or OPI3.
- S-adenosyl-L-methionine + phosphatidylethanolamine (1-18:0, 2-18:1) → H+ + S-adenosyl-L-homocysteine + phosphatidyl-N-methylethanolamine (1-18:0, 2-18:1) in the cytoplasm. PE methyltransferase (1-18:0, 2-18:1), ER membrane, encoded by CHO2 or OPI3.
- S-adenosyl-L-methionine + phosphatidylethanolamine (1-18:1, 2-18:1) → H+ + S-adenosyl-L-homocysteine + phosphatidyl-N-methylethanolamine (1-18:1, 2-18:1) in the cytoplasm. PE methyltransferase (1-18:1, 2-18:1), ER membrane, encoded by CHO2 or OPI3.
- H+ + diglyceride (1-16:0, 2-16:1) + CTP → phosphatidate (1-16:0, 2-16:1) + CDP in the cytoplasm. DAG kinase (1-16:0, 2-16:1), ER membrane, encoded by DGK1. model.S(1281,1204) curated (PR #222)
- H+ + phosphatidate (1-16:0, 2-16:1) + CTP ⇌ diphosphate + CDP-diacylglycerol (1-16:0, 2-16:1) in the cytoplasm. CDP-diacylglycerol synthase (1-16:0, 2-16:1), ER membrane, encoded by CDS1.
- CDP-diacylglycerol (1-16:0, 2-16:1) + L-serine → 2 H+ + CMP + phosphatidyl-L-serine (1-16:0, 2-16:1) in the cytoplasm. PS synthase (1-16:0, 2-16:1), ER membrane, encoded by CHO1. model.S(1281,1138) curated (PR #222)
- H+ + diglyceride (1-16:1, 2-16:1) + CTP → phosphatidate (1-16:1, 2-16:1) + CDP in the cytoplasm. DAG kinase (1-16:1, 2-16:1), ER membrane, encoded by DGK1. model.S(1281,1205) curated (PR #222)
- H+ + phosphatidate (1-16:1, 2-16:1) + CTP ⇌ diphosphate + CDP-diacylglycerol (1-16:1, 2-16:1) in the cytoplasm. CDP-diacylglycerol synthase (1-16:1, 2-16:1), ER membrane, encoded by CDS1.
- CDP-diacylglycerol (1-16:1, 2-16:1) + L-serine → 2 H+ + CMP + phosphatidyl-L-serine (1-16:1, 2-16:1) in the cytoplasm. PS synthase (1-16:1, 2-16:1), ER membrane, encoded by CHO1. model.S(1281,1139) curated (PR #222)
- H+ + diglyceride (1-18:0, 2-16:1) + CTP → phosphatidate (1-18:0, 2-16:1) + CDP in the cytoplasm. DAG kinase (1-18:0, 2-16:1), ER membrane, encoded by DGK1. model.S(1281,1206) curated (PR #222)
- H+ + phosphatidate (1-18:0, 2-16:1) + CTP ⇌ diphosphate + CDP-diacylglycerol (1-18:0, 2-16:1) in the cytoplasm. CDP-diacylglycerol synthase (1-18:0, 2-16:1), ER membrane, encoded by CDS1.
- CDP-diacylglycerol (1-18:0, 2-16:1) + L-serine → 2 H+ + CMP + phosphatidyl-L-serine (1-18:0, 2-16:1) in the cytoplasm. PS synthase (1-18:0, 2-16:1), ER membrane, encoded by CHO1. model.S(1281,1140) curated (PR #222)
- H+ + diglyceride (1-18:1, 2-16:1) + CTP → phosphatidate (1-18:1, 2-16:1) + CDP in the cytoplasm. DAG kinase (1-18:1, 2-16:1), ER membrane, encoded by DGK1. model.S(1281,1207) curated (PR #222)
- H+ + phosphatidate (1-18:1, 2-16:1) + CTP ⇌ diphosphate + CDP-diacylglycerol (1-18:1, 2-16:1) in the cytoplasm. CDP-diacylglycerol synthase (1-18:1, 2-16:1), ER membrane, encoded by CDS1.
- CDP-diacylglycerol (1-18:1, 2-16:1) + L-serine → 2 H+ + CMP + phosphatidyl-L-serine (1-18:1, 2-16:1) in the cytoplasm. PS synthase (1-18:1, 2-16:1), ER membrane, encoded by CHO1. model.S(1281,1141) curated (PR #222)
- H+ + diglyceride (1-16:0, 2-18:1) + CTP → phosphatidate (1-16:0, 2-18:1) + CDP in the cytoplasm. DAG kinase (1-16:0, 2-18:1), ER membrane, encoded by DGK1. model.S(1281,1208) curated (PR #222)
- H+ + phosphatidate (1-16:0, 2-18:1) + CTP ⇌ diphosphate + CDP-diacylglycerol (1-16:0, 2-18:1) in the cytoplasm. CDP-diacylglycerol synthase (1-16:0, 2-18:1), ER membrane, encoded by CDS1.
- CDP-diacylglycerol (1-16:0, 2-18:1) + L-serine → 2 H+ + CMP + phosphatidyl-L-serine (1-16:0, 2-18:1) in the cytoplasm. PS synthase (1-16:0, 2-18:1), ER membrane, encoded by CHO1. model.S(1281,1142) curated (PR #222)
- H+ + diglyceride (1-16:1, 2-18:1) + CTP → phosphatidate (1-16:1, 2-18:1) + CDP in the cytoplasm. DAG kinase (1-16:1, 2-18:1), ER membrane, encoded by DGK1. model.S(1281,1209) curated (PR #222)
- H+ + phosphatidate (1-16:1, 2-18:1) + CTP ⇌ diphosphate + CDP-diacylglycerol (1-16:1, 2-18:1) in the cytoplasm. CDP-diacylglycerol synthase (1-16:1, 2-18:1), ER membrane, encoded by CDS1.
- CDP-diacylglycerol (1-16:1, 2-18:1) + L-serine → 2 H+ + CMP + phosphatidyl-L-serine (1-16:1, 2-18:1) in the cytoplasm. PS synthase (1-16:1, 2-18:1), ER membrane, encoded by CHO1. model.S(1281,1143) curated (PR #222)
- H+ + diglyceride (1-18:0, 2-18:1) + CTP → phosphatidate (1-18:0, 2-18:1) + CDP in the cytoplasm. DAG kinase (1-18:0, 2-18:1), ER membrane, encoded by DGK1. model.S(1281,1210) curated (PR #222)
- H+ + phosphatidate (1-18:0, 2-18:1) + CTP ⇌ diphosphate + CDP-diacylglycerol (1-18:0, 2-18:1) in the cytoplasm. CDP-diacylglycerol synthase (1-18:0, 2-18:1), ER membrane, encoded by CDS1.
- CDP-diacylglycerol (1-18:0, 2-18:1) + L-serine → 2 H+ + CMP + phosphatidyl-L-serine (1-18:0, 2-18:1) in the cytoplasm. PS synthase (1-18:0, 2-18:1), ER membrane, encoded by CHO1. model.S(1281,1144) curated (PR #222)
- H+ + diglyceride (1-18:1, 2-18:1) + CTP → phosphatidate (1-18:1, 2-18:1) + CDP in the cytoplasm. DAG kinase (1-18:1, 2-18:1), ER membrane, encoded by DGK1. model.S(1281,1211) curated (PR #222)
- H+ + phosphatidate (1-18:1, 2-18:1) + CTP ⇌ diphosphate + CDP-diacylglycerol (1-18:1, 2-18:1) in the cytoplasm. CDP-diacylglycerol synthase (1-18:1, 2-18:1), ER membrane, encoded by CDS1.
- CDP-diacylglycerol (1-18:1, 2-18:1) + L-serine → 2 H+ + CMP + phosphatidyl-L-serine (1-18:1, 2-18:1) in the cytoplasm. PS synthase (1-18:1, 2-18:1), ER membrane, encoded by CHO1. model.S(1281,1145) curated (PR #222)
- H2O + cardiolipin (1-16:0, 2-16:1, 3-18:0, 4-16:1) → H+ + stearate + monolysocardiolipin (1-16:0, 2-16:1, 4-16:1) in the cytoplasm. CL (1-16:0, 2-16:1, 3-18:0, 4-16:1) phospholipase (3-position), mitochondrial membrane, encoded by CLD1.
- monolysocardiolipin (1-16:0, 2-16:1, 4-16:1) + phosphatidylcholine (1-18:1, 2-18:1) ⇌ cardiolipin (1-16:0, 2-16:1, 3-18:1, 4-16:1) + 1-acylglycerophosphocholine (18:1) in the cytoplasm. MLCL (1-16:0, 2-16:1, 4-16:1):PC (1-18:1, 2-18:1) acyltransferase, mitochondrial membrane, encoded by TAZ1.
- 1-acylglycerophosphocholine (18:1) + palmitoleoyl-CoA(4-) → phosphatidylcholine (1-18:1, 2-16:1) + CoA in the cytoplasm. lysoPC acyltransferase (1-18:1, 2-16:1), mitochondrial membrane, no gene assigned.
- 1-acylglycerophosphocholine (18:1) + oleoyl-CoA → phosphatidylcholine (1-18:1, 2-18:1) + CoA in the cytoplasm. lysoPC acyltransferase (1-18:1, 2-18:1), mitochondrial membrane, no gene assigned.
- 1-acylglycerophosphocholine (16:1) + palmitoleoyl-CoA(4-) → phosphatidylcholine (1-16:1, 2-16:1) + CoA in the cytoplasm. lysoPC acyltransferase (1-16:1, 2-16:1), mitochondrial membrane, no gene assigned.
- 1-acylglycerophosphocholine (16:1) + oleoyl-CoA → phosphatidylcholine (1-16:1, 2-18:1) + CoA in the cytoplasm. lysoPC acyltransferase (1-16:1, 2-18:1), mitochondrial membrane, no gene assigned.
- phosphatidylcholine (1-16:0, 2-16:1) + H2O → H+ + 1-acylglycerophosphocholine (16:0) + palmitoleate in the cytoplasm. PC phospholipase B (1-16:0, 2-16:1), cell envelope, encoded by PLB1.
- H2O + 1-acylglycerophosphocholine (16:0) → H+ + sn-glycero-3-phosphocholine + palmitate in the cytoplasm. LPC phospholipase B (16:0), cell envelope, encoded by PLB1.
- H2O + phosphatidylcholine (1-16:1, 2-16:1) → H+ + palmitoleate + 1-acylglycerophosphocholine (16:1) in the cytoplasm. PC phospholipase B (1-16:1, 2-16:1), cell envelope, encoded by PLB1.
- H2O + 1-acylglycerophosphocholine (16:1) → H+ + sn-glycero-3-phosphocholine + palmitoleate in the cytoplasm. LPC phospholipase B (16:1), cell envelope, encoded by PLB1.
- H2O + phosphatidylcholine (1-18:0, 2-16:1) → H+ + palmitoleate + 1-acylglycerophosphocholine (18:0) in the cytoplasm. PC phospholipase B (1-18:0, 2-16:1), cell envelope, encoded by PLB1.
- H2O + 1-acylglycerophosphocholine (18:0) → H+ + sn-glycero-3-phosphocholine + stearate in the cytoplasm. LPC phospholipase B (18:0), cell envelope, encoded by PLB1.
- H2O + phosphatidylcholine (1-18:1, 2-16:1) → H+ + palmitoleate + 1-acylglycerophosphocholine (18:1) in the cytoplasm. PC phospholipase B (1-18:1, 2-16:1), cell envelope, encoded by PLB1.
- H2O + 1-acylglycerophosphocholine (18:1) → H+ + sn-glycero-3-phosphocholine + oleate in the cytoplasm. LPC phospholipase B (18:1), cell envelope, encoded by PLB1.
- H2O + phosphatidylcholine (1-16:0, 2-18:1) → H+ + 1-acylglycerophosphocholine (16:0) + oleate in the cytoplasm. PC phospholipase B (1-16:0, 2-18:1), cell envelope, encoded by PLB1.
- H2O + phosphatidylcholine (1-16:1, 2-18:1) → H+ + 1-acylglycerophosphocholine (16:1) + oleate in the cytoplasm. PC phospholipase B (1-16:1, 2-18:1), cell envelope, encoded by PLB1.
- H2O + phosphatidylcholine (1-18:0, 2-18:1) → H+ + 1-acylglycerophosphocholine (18:0) + oleate in the cytoplasm. PC phospholipase B (1-18:0, 2-18:1), cell envelope, encoded by PLB1.
- H2O + phosphatidylcholine (1-18:1, 2-18:1) → H+ + 1-acylglycerophosphocholine (18:1) + oleate in the cytoplasm. PC phospholipase B (1-18:1, 2-18:1), cell envelope, encoded by PLB1.
- H2O + phosphatidylethanolamine (1-16:0, 2-16:1) → H+ + palmitoleate + 1-acylglycerophosphoethanolamine (16:0) in the cytoplasm. PE phospholipase B (1-16:0, 2-16:1), cell envelope, encoded by PLB2 or PLB1.
- H2O + 1-acylglycerophosphoethanolamine (16:0) → H+ + palmitate + sn-glycero-3-phosphoethanolamine in the cytoplasm. LPE phospholipase B (16:0), cell envelope, encoded by PLB2 or PLB1.
- H2O + phosphatidylethanolamine (1-16:1, 2-16:1) → H+ + palmitoleate + 1-acylglycerophosphoethanolamine (16:1) in the cytoplasm. PE phospholipase B (1-16:1, 2-16:1), cell envelope, encoded by PLB2 or PLB1.
- H2O + 1-acylglycerophosphoethanolamine (16:1) → H+ + palmitoleate + sn-glycero-3-phosphoethanolamine in the cytoplasm. LPE phospholipase B (16:1), cell envelope, encoded by PLB2 or PLB1.
- H2O + phosphatidylethanolamine (1-18:0, 2-16:1) → H+ + palmitoleate + 1-acylglycerophosphoethanolamine (18:0) in the cytoplasm. PE phospholipase B (1-18:0, 2-16:1), cell envelope, encoded by PLB2 or PLB1.
- H2O + 1-acylglycerophosphoethanolamine (18:0) → H+ + stearate + sn-glycero-3-phosphoethanolamine in the cytoplasm. LPE phospholipase B (18:0), cell envelope, encoded by PLB2 or PLB1.
- H2O + phosphatidylethanolamine (1-18:1, 2-16:1) → H+ + palmitoleate + 1-acylglycerophosphoethanolamine (18:1) in the cytoplasm. PE phospholipase B (1-18:1, 2-16:1), cell envelope, encoded by PLB2 or PLB1.
- H2O + 1-acylglycerophosphoethanolamine (18:1) → H+ + oleate + sn-glycero-3-phosphoethanolamine in the cytoplasm. LPE phospholipase B (18:1), cell envelope, encoded by PLB2 or PLB1.
- H2O + phosphatidylethanolamine (1-16:0, 2-18:1) → H+ + oleate + 1-acylglycerophosphoethanolamine (16:0) in the cytoplasm. PE phospholipase B (1-16:0, 2-18:1), cell envelope, encoded by PLB2 or PLB1.
- H2O + phosphatidylethanolamine (1-16:1, 2-18:1) → H+ + oleate + 1-acylglycerophosphoethanolamine (16:1) in the cytoplasm. PE phospholipase B (1-16:1, 2-18:1), cell envelope, encoded by PLB2 or PLB1.
- H2O + phosphatidylethanolamine (1-18:0, 2-18:1) → H+ + oleate + 1-acylglycerophosphoethanolamine (18:0) in the cytoplasm. PE phospholipase B (1-18:0, 2-18:1), cell envelope, encoded by PLB2 or PLB1.
- H2O + phosphatidylethanolamine (1-18:1, 2-18:1) → H+ + oleate + 1-acylglycerophosphoethanolamine (18:1) in the cytoplasm. PE phospholipase B (1-18:1, 2-18:1), cell envelope, encoded by PLB2 or PLB1.
- H2O + phosphatidyl-L-serine (1-16:0, 2-16:1) → H+ + palmitoleate + 1-acylglycerophosphoserine (16:0) in the cytoplasm. PS phospholipase B (1-16:0, 2-16:1), cell envelope, encoded by PLB2 or PLB3.
- H2O + 1-acylglycerophosphoserine (16:0) → H+ + palmitate + sn-glycero-3-phosphoserine in the cytoplasm. LPS phospholipase B (16:0), cell envelope, encoded by PLB2 or PLB3.
- H2O + phosphatidyl-L-serine (1-16:1, 2-16:1) → H+ + palmitoleate + 1-acylglycerophosphoserine (16:1) in the cytoplasm. PS phospholipase B (1-16:1, 2-16:1), cell envelope, encoded by PLB2 or PLB3.
- H2O + 1-acylglycerophosphoserine (16:1) → H+ + palmitoleate + sn-glycero-3-phosphoserine in the cytoplasm. LPS phospholipase B (16:1), cell envelope, encoded by PLB2 or PLB3.
- H2O + phosphatidyl-L-serine (1-18:0, 2-16:1) → H+ + palmitoleate + 1-acylglycerophosphoserine (18:0) in the cytoplasm. PS phospholipase B (1-18:0, 2-16:1), cell envelope, encoded by PLB2 or PLB3.
- H2O + 1-acylglycerophosphoserine (18:0) → H+ + stearate + sn-glycero-3-phosphoserine in the cytoplasm. LPS phospholipase B (18:0), cell envelope, encoded by PLB2 or PLB3.
- H2O + phosphatidyl-L-serine (1-18:1, 2-16:1) → H+ + palmitoleate + 1-acylglycerophosphoserine (18:1) in the cytoplasm. PS phospholipase B (1-18:1, 2-16:1), cell envelope, encoded by PLB2 or PLB3.
- H2O + 1-acylglycerophosphoserine (18:1) → H+ + oleate + sn-glycero-3-phosphoserine in the cytoplasm. LPS phospholipase B (18:1), cell envelope, encoded by PLB2 or PLB3.
- H2O + phosphatidyl-L-serine (1-16:0, 2-18:1) → H+ + oleate + 1-acylglycerophosphoserine (16:0) in the cytoplasm. PS phospholipase B (1-16:0, 2-18:1), cell envelope, encoded by PLB2 or PLB3.
- H2O + phosphatidyl-L-serine (1-16:1, 2-18:1) → H+ + oleate + 1-acylglycerophosphoserine (16:1) in the cytoplasm. PS phospholipase B (1-16:1, 2-18:1), cell envelope, encoded by PLB2 or PLB3.
- H2O + phosphatidyl-L-serine (1-18:0, 2-18:1) → H+ + oleate + 1-acylglycerophosphoserine (18:0) in the cytoplasm. PS phospholipase B (1-18:0, 2-18:1), cell envelope, encoded by PLB2 or PLB3.
- H2O + phosphatidyl-L-serine (1-18:1, 2-18:1) → H+ + oleate + 1-acylglycerophosphoserine (18:1) in the cytoplasm. PS phospholipase B (1-18:1, 2-18:1), cell envelope, encoded by PLB2 or PLB3.
- 1-phosphatidyl-1D-myo-inositol (1-16:0, 2-16:1) + H2O → H+ + palmitoleate + 1-acylglycerophosphoinositol (16:0) in the cytoplasm. PI phospholipase B (1-16:0, 2-16:1), cell envelope, encoded by PLB3.
- H2O + 1-acylglycerophosphoinositol (16:0) → 2 H+ + palmitate + 1-(sn-glycero-3-phospho)-1D-myo-inositol in the cytoplasm. LPI phospholipase B (16:0), cell envelope, encoded by PLB3. model.S(600,1752) curated (PR #222)
- 1-phosphatidyl-1D-myo-inositol (1-16:1, 2-16:1) + H2O → H+ + palmitoleate + 1-acylglycerophosphoinositol (16:1) in the cytoplasm. PI phospholipase B (1-16:1, 2-16:1), cell envelope, encoded by PLB3.
- H2O + 1-acylglycerophosphoinositol (16:1) → 2 H+ + palmitoleate + 1-(sn-glycero-3-phospho)-1D-myo-inositol in the cytoplasm. LPI phospholipase B (16:1), cell envelope, encoded by PLB3. model.S(600,1753) curated (PR #222)
- 1-phosphatidyl-1D-myo-inositol (1-18:0, 2-16:1) + H2O → H+ + palmitoleate + 1-acylglycerophosphoinositol (18:0) in the cytoplasm. PI phospholipase B (1-18:0, 2-16:1), cell envelope, encoded by PLB3.
- H2O + 1-acylglycerophosphoinositol (18:0) → 2 H+ + stearate + 1-(sn-glycero-3-phospho)-1D-myo-inositol in the cytoplasm. LPI phospholipase B (18:0), cell envelope, encoded by PLB3. model.S(600,1754) curated (PR #222)
- 1-phosphatidyl-1D-myo-inositol (1-18:1, 2-16:1) + H2O → H+ + palmitoleate + 1-acylglycerophosphoinositol (18:1) in the cytoplasm. PI phospholipase B (1-18:1, 2-16:1), cell envelope, encoded by PLB3.
- H2O + 1-acylglycerophosphoinositol (18:1) → 2 H+ + oleate + 1-(sn-glycero-3-phospho)-1D-myo-inositol in the cytoplasm. LPI phospholipase B (18:1), cell envelope, encoded by PLB3. model.S(600,1755) curated (PR #222)
- 1-phosphatidyl-1D-myo-inositol (1-16:0, 2-18:1) + H2O → H+ + oleate + 1-acylglycerophosphoinositol (16:0) in the cytoplasm. PI phospholipase B (1-16:0, 2-18:1), cell envelope, encoded by PLB3.
- 1-phosphatidyl-1D-myo-inositol (1-16:1, 2-18:1) + H2O → H+ + oleate + 1-acylglycerophosphoinositol (16:1) in the cytoplasm. PI phospholipase B (1-16:1, 2-18:1), cell envelope, encoded by PLB3.
- 1-phosphatidyl-1D-myo-inositol (1-18:0, 2-18:1) + H2O → H+ + oleate + 1-acylglycerophosphoinositol (18:0) in the cytoplasm. PI phospholipase B (1-18:0, 2-18:1), cell envelope, encoded by PLB3.
- 1-phosphatidyl-1D-myo-inositol (1-18:1, 2-18:1) + H2O → H+ + oleate + 1-acylglycerophosphoinositol (18:1) in the cytoplasm. PI phospholipase B (1-18:1, 2-18:1), cell envelope, encoded by PLB3.
- H2O + phosphatidylglycerol (1-16:0, 2-16:1) → 2 H+ + glycerol 3-phosphate + diglyceride (1-16:0, 2-16:1) in the cytoplasm. PG phospholipase C (1-16:0, 2-16:1), mitochondrial membrane, encoded by PGC1. model.S(1588,1772) curated (PR #222)
- H2O + phosphatidylglycerol (1-16:1, 2-16:1) → 2 H+ + glycerol 3-phosphate + diglyceride (1-16:1, 2-16:1) in the cytoplasm. PG phospholipase C (1-16:1, 2-16:1), mitochondrial membrane, encoded by PGC1. model.S(1588,1773) curated (PR #222)
- H2O + phosphatidylglycerol (1-18:1, 2-16:1) → 2 H+ + glycerol 3-phosphate + diglyceride (1-18:1, 2-16:1) in the cytoplasm. PG phospholipase C (1-18:1, 2-16:1), mitochondrial membrane, encoded by PGC1. model.S(1588,1775) curated (PR #222)
- H2O + phosphatidylglycerol (1-16:0, 2-18:1) → 2 H+ + glycerol 3-phosphate + diglyceride (1-16:0, 2-18:1) in the cytoplasm. PG phospholipase C (1-16:0, 2-18:1), mitochondrial membrane, encoded by PGC1. model.S(1588,1776) curated (PR #222)
- H2O + phosphatidylglycerol (1-16:1, 2-18:1) → 2 H+ + glycerol 3-phosphate + diglyceride (1-16:1, 2-18:1) in the cytoplasm. PG phospholipase C (1-16:1, 2-18:1), mitochondrial membrane, encoded by PGC1. model.S(1588,1777) curated (PR #222)
- H+ + H2O + phosphatidylcholine (1-16:0, 2-18:1) → choline + phosphatidate (1-16:0, 2-18:1) in the cytoplasm. PC phospholipase D (1-16:0, 2-18:1), cell envelope, encoded by SPO14. model.S(600,1782) curated (PR #222)
- monolysocardiolipin (1-18:0, 2-16:1, 4-16:1) + phosphatidylcholine (1-18:0, 2-18:1) ⇌ cardiolipin (1-18:0, 2-16:1, 3-18:1, 4-16:1) + 1-acylglycerophosphocholine (18:0) in the cytoplasm. MLCL (1-18:0, 2-16:1, 4-16:1):PC (1-18:0, 2-18:1) acyltransferase, mitochondrial membrane, encoded by TAZ1.
- 1-acylglycerophosphocholine (18:0) + palmitoleoyl-CoA(4-) → phosphatidylcholine (1-18:0, 2-16:1) + CoA in the cytoplasm. lysoPC acyltransferase (1-18:0, 2-16:1), mitochondrial membrane, no gene assigned.
- 1-acylglycerophosphocholine (18:0) + oleoyl-CoA → phosphatidylcholine (1-18:0, 2-18:1) + CoA in the cytoplasm. lysoPC acyltransferase (1-18:0, 2-18:1), mitochondrial membrane, no gene assigned.

Genes: GUT2, GPD1, GPD2, ECT1, AYR1, CDS1, CHO1, PSD2, CHO2, OPI3, DGK1, PGS1, GEP4, CRD1, CLD1, TAZ1, PLB1, PLB2, PLB3, PGC1, SPO14